Cell Envelope Biosynthesis in Anaerosporobacter mobilis DSM 15930
Subsystem of EMBL GEMs Anaerosporobacter mobilis DSM 15930, a genome-scale metabolic model of Anaerosporobacter mobilis DSM 15930. It holds 104 reactions and 40 genes.
The model file names no subsystems; reactions are grouped by the subsystem or pathway that their identifiers have in BiGG, VMH, KEGG or MetaCyc, so a group may be only a fragment of its pathway.

1. 3-oxoacyl-[acyl-carrier-protein] reductase (n-C4:0), EC 1.1.1.100
   Acetoacetyl-ACP + H+ + Nicotinamide adenine dinucleotide phosphate - reduced ⇌ (3R)-3-Hydroxyacyl-[acyl-carrier protein] + Nicotinamide adenine dinucleotide phosphate  (cytosol)
   Genes: WP_073282433.1 or WP_073283563.1 or WP_073286019.1 or WP_073290469.1

2. 3-hydroxyacyl-[acyl-carrier-protein] dehydratase (n-C4:0), EC 4.2.1.58
   (3R)-3-Hydroxyacyl-[acyl-carrier protein] → But-2-enoyl-[acyl-carrier protein] + H2O  (cytosol)
   Genes: WP_073283556.1

3. Enoyl-[acyl-carrier-protein] reductase (NADH) (n-C4:0), EC 2.3.1.-
   But-2-enoyl-[acyl-carrier protein] + H+ + Nicotinamide adenine dinucleotide - reduced → Butyryl-ACP (n-C4:0ACP) + Nicotinamide adenine dinucleotide  (cytosol)

4. 3-oxoacyl-[acyl-carrier-protein] synthase (n-C6:0), EC 2.3.1.86
   Butyryl-ACP (n-C4:0ACP) + H+ + Malonyl-[acyl-carrier protein] → 3-Oxohexanoyl-[acyl-carrier protein] + Acyl carrier protein + CO2  (cytosol)
   Genes: WP_073283560.1

5. 3-oxoacyl-[acyl-carrier-protein] reductase (n-C6:0), EC 2.3.1.86
   3-Oxohexanoyl-[acyl-carrier protein] + H+ + Nicotinamide adenine dinucleotide phosphate - reduced ⇌ (R)-3-Hydroxyhexanoyl-[acyl-carrier protein] + Nicotinamide adenine dinucleotide phosphate  (cytosol)
   Genes: WP_073282433.1 or WP_073283563.1 or WP_073286019.1 or WP_073290469.1

6. 3-hydroxyacyl-[acyl-carrier-protein] dehydratase (n-C6:0), EC 4.2.1.59
   (R)-3-Hydroxyhexanoyl-[acyl-carrier protein] → H2O + Trans-Hex-2-enoyl-[acyl-carrier protein]  (cytosol)
   Genes: WP_073283556.1

7. Enoyl-[acyl-carrier-protein] reductase (NADH) (n-C6:0), EC 2.3.1.-
   H+ + Nicotinamide adenine dinucleotide - reduced + Trans-Hex-2-enoyl-[acyl-carrier protein] → Hexanoyl-ACP (n-C6:0ACP) + Nicotinamide adenine dinucleotide  (cytosol)

8. 3-oxoacyl-[acyl-carrier-protein] synthase (n-C8:0), EC 2.3.1.86
   H+ + Hexanoyl-ACP (n-C6:0ACP) + Malonyl-[acyl-carrier protein] → 3-Oxooctanoyl-[acyl-carrier protein] + Acyl carrier protein + CO2  (cytosol)
   Genes: WP_073283560.1

9. 3-oxoacyl-[acyl-carrier-protein] reductase (n-C8:0), EC 2.3.1.86
   3-Oxooctanoyl-[acyl-carrier protein] + H+ + Nicotinamide adenine dinucleotide phosphate - reduced ⇌ (R)-3-Hydroxyoctanoyl-[acyl-carrier protein] + Nicotinamide adenine dinucleotide phosphate  (cytosol)
   Genes: WP_073282433.1 or WP_073283563.1 or WP_073286019.1 or WP_073290469.1

10. 3-hydroxyacyl-[acyl-carrier-protein] dehydratase (n-C8:0), EC 4.2.1.59
   (R)-3-Hydroxyoctanoyl-[acyl-carrier protein] → H2O + Trans-Oct-2-enoyl-[acyl-carrier protein]  (cytosol)
   Genes: WP_073283556.1

11. Enoyl-[acyl-carrier-protein] reductase (NADH) (n-C8:0), EC 2.3.1.-
   H+ + Nicotinamide adenine dinucleotide - reduced + Trans-Oct-2-enoyl-[acyl-carrier protein] → Nicotinamide adenine dinucleotide + Octanoyl-ACP (n-C8:0ACP)  (cytosol)

12. 3-oxoacyl-[acyl-carrier-protein] synthase (n-C10:0), EC 2.3.1.86
   H+ + Malonyl-[acyl-carrier protein] + Octanoyl-ACP (n-C8:0ACP) → 3-Oxodecanoyl-[acyl-carrier protein] + Acyl carrier protein + CO2  (cytosol)
   Genes: WP_073283560.1

13. 3-oxoacyl-[acyl-carrier-protein] reductase (n-C10:0), EC 2.3.1.86
   3-Oxodecanoyl-[acyl-carrier protein] + H+ + Nicotinamide adenine dinucleotide phosphate - reduced ⇌ (R)-3-Hydroxydecanoyl-[acyl-carrier protein] + Nicotinamide adenine dinucleotide phosphate  (cytosol)
   Genes: WP_073282433.1 or WP_073283563.1 or WP_073286019.1 or WP_073290469.1

14. 3-hydroxyacyl-[acyl-carrier-protein] dehydratase (n-C10:0), EC 4.2.1.59
   (R)-3-Hydroxydecanoyl-[acyl-carrier protein] → H2O + Trans-Dec-2-enoyl-[acyl-carrier protein]  (cytosol)
   Genes: WP_073283556.1

15. Trans-2-decenoyl-ACP isomerase
   Trans-Dec-2-enoyl-[acyl-carrier protein] ⇌ Cis-dec-3-enoyl-[acyl-carrier protein] (n-C10:1)  (cytosol)

16. 3-oxoacyl-[acyl-carrier-protein] synthase (n-C12:1), EC 2.3.1.41
   Cis-dec-3-enoyl-[acyl-carrier protein] (n-C10:1) + H+ + Malonyl-[acyl-carrier protein] → 3-oxo-cis-dodec-5-enoyl-[acyl-carrier protein] + Acyl carrier protein + CO2  (cytosol)
   Genes: WP_073283560.1

17. 3-oxoacyl-[acyl-carrier-protein] reductase (n-C12:1), EC 1.1.1.100
   3-oxo-cis-dodec-5-enoyl-[acyl-carrier protein] + H+ + Nicotinamide adenine dinucleotide phosphate - reduced → (R)-3-hydroxy-cis-dodec-5-enoyl-[acyl-carrier protein] + Nicotinamide adenine dinucleotide phosphate  (cytosol)
   Genes: WP_073282433.1 or WP_073283563.1 or WP_073286019.1 or WP_073290469.1

18. 3-hydroxyacyl-[acyl-carrier-protein] dehydratase (n-C12:1), EC 4.2.1.61
   (R)-3-hydroxy-cis-dodec-5-enoyl-[acyl-carrier protein] → H2O + Trans-3-cis-5-dodecenoyl-[acyl-carrier protein]  (cytosol)
   Genes: WP_073283556.1

19. Enoyl-[acyl-carrier-protein] reductase (NADH) (n-C12:1), EC 1.3.1.9
   H+ + Nicotinamide adenine dinucleotide - reduced + Trans-3-cis-5-dodecenoyl-[acyl-carrier protein] → Cis-dodec-5-enoyl-[acyl-carrier protein] (n-C12:1) + Nicotinamide adenine dinucleotide  (cytosol)

20. 3-oxoacyl-[acyl-carrier-protein] synthase (n-C14:1), EC 2.3.1.41
   Cis-dodec-5-enoyl-[acyl-carrier protein] (n-C12:1) + H+ + Malonyl-[acyl-carrier protein] → 3-oxo-cis-myristol-7-eoyl-[acyl-carrier protein] + Acyl carrier protein + CO2  (cytosol)
   Genes: WP_073283560.1

21. 3-oxoacyl-[acyl-carrier-protein] reductase (n-C14:1), EC 1.1.1.100
   3-oxo-cis-myristol-7-eoyl-[acyl-carrier protein] + H+ + Nicotinamide adenine dinucleotide phosphate - reduced → (R)-3-hydroxy-cis-myristol-7-eoyl-[acyl-carrier protein] + Nicotinamide adenine dinucleotide phosphate  (cytosol)
   Genes: WP_073282433.1 or WP_073283563.1 or WP_073286019.1 or WP_073290469.1

22. 3-hydroxyacyl-[acyl-carrier-protein] dehydratase (n-C14:1), EC 4.2.1.61
   (R)-3-hydroxy-cis-myristol-7-eoyl-[acyl-carrier protein] → H2O + Trans-3-cis-7-myristoleoyl-[acyl-carrier protein]  (cytosol)
   Genes: WP_073283556.1

23. Enoyl-[acyl-carrier-protein] reductase (NADH) (n-C14:1), EC 1.3.1.9
   H+ + Nicotinamide adenine dinucleotide - reduced + Trans-3-cis-7-myristoleoyl-[acyl-carrier protein] → Nicotinamide adenine dinucleotide + Cis-tetradec-7-enoyl-[acyl-carrier protein] (n-C14:1)  (cytosol)

24. 3-oxoacyl-[acyl-carrier-protein] synthase (n-C16:1), EC 2.3.1.41
   H+ + Malonyl-[acyl-carrier protein] + Cis-tetradec-7-enoyl-[acyl-carrier protein] (n-C14:1) → 3-oxo-cis-palm-9-eoyl-[acyl-carrier protein] + Acyl carrier protein + CO2  (cytosol)
   Genes: WP_073283560.1

25. 3-oxoacyl-[acyl-carrier-protein] reductase (n-C16:1), EC 1.1.1.100
   3-oxo-cis-palm-9-eoyl-[acyl-carrier protein] + H+ + Nicotinamide adenine dinucleotide phosphate - reduced → (R)-3-hydroxy-cis-palm-9-eoyl-[acyl-carrier protein] + Nicotinamide adenine dinucleotide phosphate  (cytosol)
   Genes: WP_073282433.1 or WP_073283563.1 or WP_073286019.1 or WP_073290469.1

26. 3-hydroxyacyl-[acyl-carrier-protein] dehydratase (n-C16:1), EC 4.2.1.61
   (R)-3-hydroxy-cis-palm-9-eoyl-[acyl-carrier protein] → H2O + Trans-3-cis-9-palmitoleoyl-[acyl-carrier protein]  (cytosol)
   Genes: WP_073283556.1

27. Enoyl-[acyl-carrier-protein] reductase (NADH) (n-C16:1), EC 1.3.1.9
   H+ + Nicotinamide adenine dinucleotide - reduced + Trans-3-cis-9-palmitoleoyl-[acyl-carrier protein] → Cis-hexadec-9-enoyl-[acyl-carrier protein] (n-C16:1) + Nicotinamide adenine dinucleotide  (cytosol)

28. 3-oxoacyl-[acyl-carrier-protein] synthase (n-C18:1), EC 2.3.1.179
   H+ + Cis-hexadec-9-enoyl-[acyl-carrier protein] (n-C16:1) + Malonyl-[acyl-carrier protein] → 3-oxo-cis-vacc-11-enoyl-[acyl-carrier protein] + Acyl carrier protein + CO2  (cytosol)
   Genes: WP_073283560.1

29. 3-oxoacyl-[acyl-carrier-protein] reductase (n-C18:1), EC 1.1.1.100
   3-oxo-cis-vacc-11-enoyl-[acyl-carrier protein] + H+ + Nicotinamide adenine dinucleotide phosphate - reduced → (R)-3-hydroxy-cis-vacc-11-enoyl-[acyl-carrier protein] + Nicotinamide adenine dinucleotide phosphate  (cytosol)
   Genes: WP_073282433.1 or WP_073283563.1 or WP_073286019.1 or WP_073290469.1

30. 3-hydroxyacyl-[acyl-carrier-protein] dehydratase (n-C18:1), EC 4.2.1.61
   (R)-3-hydroxy-cis-vacc-11-enoyl-[acyl-carrier protein] → H2O + Trans-3-cis-11-vacceoyl-[acyl-carrier protein]  (cytosol)
   Genes: WP_073283556.1

31. Enoyl-[acyl-carrier-protein] reductase (NADH) (n-C18:1), EC 1.3.1.9
   H+ + Nicotinamide adenine dinucleotide - reduced + Trans-3-cis-11-vacceoyl-[acyl-carrier protein] → Nicotinamide adenine dinucleotide + Cis-octadec-11-enoyl-[acyl-carrier protein] (n-C18:1)  (cytosol)

32. Acyl-[acyl-carrier-protein] synthetase (n-C14:0), EC 6.2.1.20
   Acyl carrier protein + ATP + Tetradecanoate (n-C14:0) → AMP + Myristoyl-ACP (n-C14:0ACP) + Diphosphate  (cytosol)

33. 3-oxoacyl-[acyl-carrier-protein] synthase (n-C16:0), EC 2.3.1.86
   H+ + Malonyl-[acyl-carrier protein] + Myristoyl-ACP (n-C14:0ACP) → 3-Oxohexadecanoyl-[acyl-carrier protein] + Acyl carrier protein + CO2  (cytosol)
   Genes: WP_073283560.1

34. 3-oxoacyl-[acyl-carrier-protein] reductase (n-C16:0), EC 2.3.1.86
   3-Oxohexadecanoyl-[acyl-carrier protein] + H+ + Nicotinamide adenine dinucleotide phosphate - reduced ⇌ R-3-hydroxypalmitoyl-[acyl-carrier protein] + Nicotinamide adenine dinucleotide phosphate  (cytosol)
   Genes: WP_073282433.1 or WP_073283563.1 or WP_073286019.1 or WP_073290469.1

35. 3-hydroxyacyl-[acyl-carrier-protein] dehydratase (n-C16:0), EC 4.2.1.59
   R-3-hydroxypalmitoyl-[acyl-carrier protein] → H2O + Trans-Hexadec-2-enoyl-[acyl-carrier protein]  (cytosol)
   Genes: WP_073283556.1

36. Enoyl-[acyl-carrier-protein] reductase (NADH) (n-C16:0), EC 1.3.1.9
   H+ + Nicotinamide adenine dinucleotide - reduced + Trans-Hexadec-2-enoyl-[acyl-carrier protein] → Nicotinamide adenine dinucleotide + Palmitoyl-ACP (n-C16:0ACP)  (cytosol)

37. 3-oxoacyl-[acyl-carrier-protein] synthase (n-C18:0), EC 2.3.1.41
   H+ + Malonyl-[acyl-carrier protein] + Palmitoyl-ACP (n-C16:0ACP) → 3-Oxooctadecanoyl-[acyl-carrier protein] + Acyl carrier protein + CO2  (cytosol)
   Genes: WP_073283560.1

38. 3-oxoacyl-[acyl-carrier-protein] reductase (n-C18:0), EC 1.1.1.100
   3-Oxooctadecanoyl-[acyl-carrier protein] + H+ + Nicotinamide adenine dinucleotide phosphate - reduced ⇌ (R)-3-Hydroxyoctadecanoyl-[acyl-carrier protein] + Nicotinamide adenine dinucleotide phosphate  (cytosol)
   Genes: WP_073282433.1 or WP_073283563.1 or WP_073286019.1 or WP_073290469.1

39. 3-hydroxyacyl-[acyl-carrier-protein] dehydratase (n-C18:0), EC 4.2.1.61
   (R)-3-Hydroxyoctadecanoyl-[acyl-carrier protein] → H2O + Trans-octadec-2-enoyl-[acyl-carrier protein]  (cytosol)
   Genes: WP_073283556.1

40. Enoyl-[acyl-carrier-protein] reductase (NADPH) (n-C18:0), EC 1.3.1.10
   H+ + Nicotinamide adenine dinucleotide phosphate - reduced + Trans-octadec-2-enoyl-[acyl-carrier protein] → Nicotinamide adenine dinucleotide phosphate + Octadecanoyl-ACP (n-C18:0ACP)  (cytosol)

41. Acyl-[acyl-carrier-protein] synthetase  (n-C14:1), EC 6.2.1.20
   Acyl carrier protein + ATP + Tetradecenoate (n-C14:1) → AMP + Diphosphate + Cis-tetradec-7-enoyl-[acyl-carrier protein] (n-C14:1)  (cytosol)

42. Acyl-[acyl-carrier-protein] synthetase  (n-C16:0), EC 6.2.1.20
   Acyl carrier protein + ATP + Hexadecanoate (n-C16:0) → AMP + Palmitoyl-ACP (n-C16:0ACP) + Diphosphate  (cytosol)

43. Acyl-[acyl-carrier-protein] synthetase  (n-C16:1)
   Acyl carrier protein + ATP + Hexadecenoate (n-C16:1) → AMP + Cis-hexadec-9-enoyl-[acyl-carrier protein] (n-C16:1) + Diphosphate  (cytosol)

44. Acyl-[acyl-carrier-protein] synthetase  (n-C18:1)
   Acyl carrier protein + ATP + Octadecenoate (n-C18:1) → AMP + Cis-octadec-11-enoyl-[acyl-carrier protein] (n-C18:1) + Diphosphate  (cytosol)

45. Acyl-[acyl-carrier-protein] synthetase  (n-C18:0), EC 6.2.1.20
   Acyl carrier protein + ATP + Octadecanoate (n-C18:0) → AMP + Octadecanoyl-ACP (n-C18:0ACP) + Diphosphate  (cytosol)

46. Acyl-[acyl-carrier-protein] synthetase  (n-C12:0), EC 6.2.1.
   Acyl carrier protein + ATP + Dodecanoate (n-C12:0) → AMP + Dodecanoyl-ACP (n-C12:0ACP) + Diphosphate  (cytosol)

47. 3-oxoacyl-[acyl-carrier-protein] synthase (n-C14:0), EC 2.3.1.86
   Dodecanoyl-ACP (n-C12:0ACP) + H+ + Malonyl-[acyl-carrier protein] → 3-Oxotetradecanoyl-[acyl-carrier protein] + Acyl carrier protein + CO2  (cytosol)
   Genes: WP_073283560.1

48. 3-oxoacyl-[acyl-carrier-protein] reductase (n-C14:0), EC 2.3.1.86
   3-Oxotetradecanoyl-[acyl-carrier protein] + H+ + Nicotinamide adenine dinucleotide phosphate - reduced ⇌ (R)-3-Hydroxytetradecanoyl-[acyl-carrier protein] + Nicotinamide adenine dinucleotide phosphate  (cytosol)
   Genes: WP_073282433.1 or WP_073283563.1 or WP_073286019.1 or WP_073290469.1

49. 3-hydroxyacyl-[acyl-carrier-protein] dehydratase (n-C14:0), EC 4.2.1.59
   (R)-3-Hydroxytetradecanoyl-[acyl-carrier protein] → H2O + Trans-Tetradec-2-enoyl-[acyl-carrier protein]  (cytosol)
   Genes: WP_073283556.1

50. Enoyl-[acyl-carrier-protein] reductase (NADH) (n-C14:0), EC 2.3.1.-
   H+ + Nicotinamide adenine dinucleotide - reduced + Trans-Tetradec-2-enoyl-[acyl-carrier protein] → Myristoyl-ACP (n-C14:0ACP) + Nicotinamide adenine dinucleotide  (cytosol)

51. 3-oxoacyl-[acyl-carrier-protein] synthase (n-C12:0), EC 2.3.1.86
   Decanoyl-ACP (n-C10:0ACP) + H+ + Malonyl-[acyl-carrier protein] → 3-Oxododecanoyl-[acyl-carrier protein] + Acyl carrier protein + CO2  (cytosol)
   Genes: WP_073283560.1

52. 3-oxoacyl-[acyl-carrier-protein] reductase (n-C12:0), EC 2.3.1.86
   3-Oxododecanoyl-[acyl-carrier protein] + H+ + Nicotinamide adenine dinucleotide phosphate - reduced ⇌ (R)-3-Hydroxydodecanoyl-[acyl-carrier protein] + Nicotinamide adenine dinucleotide phosphate  (cytosol)
   Genes: WP_073282433.1 or WP_073283563.1 or WP_073286019.1 or WP_073290469.1

53. 3-hydroxyacyl-[acyl-carrier-protein] dehydratase (n-C12:0), EC 4.2.1.59
   (R)-3-Hydroxydodecanoyl-[acyl-carrier protein] → H2O + Trans-Dodec-2-enoyl-[acyl-carrier protein]  (cytosol)
   Genes: WP_073283556.1

54. Enoyl-[acyl-carrier-protein] reductase (NADH) (n-C12:0), EC 2.3.1.-
   H+ + Nicotinamide adenine dinucleotide - reduced + Trans-Dodec-2-enoyl-[acyl-carrier protein] → Dodecanoyl-ACP (n-C12:0ACP) + Nicotinamide adenine dinucleotide  (cytosol)

55. D-alanine-D-alanine ligase (reversible), EC 6.3.2.4
   2 D-Alanine + ATP ⇌ ADP + D-Alanyl-D-alanine + H+ + Phosphate  (cytosol)
   Genes: WP_073282964.1 or WP_073289126.1

56. UDP-N-acetylmuramoyl-L-alanyl-D-glutamyl-meso-2,6-diaminopimeloyl-D-alanyl-D-alanine synthetase, EC 6.3.2.10
   D-Alanyl-D-alanine + ATP + UDP-N-acetylmuramoyl-L-alanyl-D-gamma-glutamyl-meso-2,6-diaminopimelate → ADP + H+ + Phosphate + UDP-N-acetylmuramoyl-L-alanyl-D-glutamyl-meso-2,6-diaminopimeloyl-D-alanyl-D-alanine  (cytosol)
   Genes: WP_073282052.1

57. Phospho-N-acetylmuramoyl-pentapeptide-transferase (meso-2,6-diaminopimelate), EC 2.7.8.13
   Undecaprenyl phosphate + UDP-N-acetylmuramoyl-L-alanyl-D-glutamyl-meso-2,6-diaminopimeloyl-D-alanyl-D-alanine → Undecaprenyl-diphospho-N-acetylmuramoyl-L-alanyl-D-glutamyl-meso-2,6-diaminopimeloyl-D-alanyl-D-alanine + UMP  (cytosol)
   Genes: WP_073282014.1 or WP_073291125.1

58. UDP-N-acetylglucosamine-N-acetylmuramyl-(pentapeptide)pyrophosphoryl-undecaprenol N-acetylglucosamine transferase, EC 2.4.1.227
   UDP-N-acetyl-D-glucosamine + Undecaprenyl-diphospho-N-acetylmuramoyl-L-alanyl-D-glutamyl-meso-2,6-diaminopimeloyl-D-alanyl-D-alanine → H+ + Undecaprenyl-diphospho-N-acetylmuramoyl-(N-acetylglucosamine)-L-ala-D-glu-meso-2,6-diaminopimeloyl-D-ala-D-ala + UDP  (cytosol)
   Genes: WP_073286891.1

59. Ethanolamine ammonia-lyase, EC 4.3.1.7
   Ethanolamine → Acetaldehyde + Ammonium  (cytosol)
   Genes: WP_073289188.1 and WP_073289191.1

60. Fatty-acid-CoA thioesterase (hexadecanoate), EC 3.1.2.22
   H2O + Palmitoyl-CoA (n-C16:0CoA) → Coenzyme A + H+ + Hexadecanoate (n-C16:0)  (cytosol)

61. Fatty-acid-CoA ligase (tetradecanoate transport via vectoral Co-A coupling)
   ATP [cytosol] + Coenzyme A [cytosol] + H+ [periplasm] + Tetradecanoate (n-C14:0) [periplasm] → AMP [cytosol] + H+ [cytosol] + Diphosphate [cytosol] + Tetradecanoyl-CoA (n-C14:0CoA) [cytosol]
   Genes: WP_073289531.1

62. Fatty-acid-CoA thioesterase (tetradecanoate), EC 3.1.2.2
   H2O + Tetradecanoyl-CoA (n-C14:0CoA) → Coenzyme A + H+ + Tetradecanoate (n-C14:0)  (cytosol)

63. Fatty-acid-CoA ligase (tetradecenoate transport via vectoral Co-A coupling)
   ATP [cytosol] + Coenzyme A [cytosol] + H+ [periplasm] + Tetradecenoate (n-C14:1) [periplasm] → AMP [cytosol] + H+ [cytosol] + Diphosphate [cytosol] + Tetradecenoyl-CoA (n-C14:1CoA) [cytosol]
   Genes: WP_073289531.1

64. Fatty-acid-CoA thioesterase (tetradecenoate)
   H2O + Tetradecenoyl-CoA (n-C14:1CoA) → Coenzyme A + H+ + Tetradecenoate (n-C14:1)  (cytosol)

65. Fatty-acid-CoA ligase (hexadecenoate transport via vectoral Co-A coupling)
   ATP [cytosol] + Coenzyme A [cytosol] + H+ [periplasm] + Hexadecenoate (n-C16:1) [periplasm] → AMP [cytosol] + H+ [cytosol] + Hexadecenoyl-CoA (n-C16:1CoA) [cytosol] + Diphosphate [cytosol]
   Genes: WP_073289531.1

66. Fatty-acid-CoA thioesterase (hexadecenoate)
   H2O + Hexadecenoyl-CoA (n-C16:1CoA) → Coenzyme A + H+ + Hexadecenoate (n-C16:1)  (cytosol)

67. Fatty-acid-CoA ligase (octadecanoate transport via vectoral Co-A coupling)
   ATP [cytosol] + Coenzyme A [cytosol] + H+ [periplasm] + Octadecanoate (n-C18:0) [periplasm] → AMP [cytosol] + H+ [cytosol] + Diphosphate [cytosol] + Stearoyl-CoA (n-C18:0CoA) [cytosol]
   Genes: WP_073289531.1

68. Fatty-acid-CoA thioesterase (octadecanoate), EC 3.1.2.2
   H2O + Stearoyl-CoA (n-C18:0CoA) → Coenzyme A + H+ + Octadecanoate (n-C18:0)  (cytosol)

69. Fatty-acid-CoA ligase (octadecenoate transport via vectoral Co-A coupling)
   ATP [cytosol] + Coenzyme A [cytosol] + H+ [periplasm] + Octadecenoate (n-C18:1) [periplasm] → AMP [cytosol] + H+ [cytosol] + Octadecenoyl-CoA (n-C18:1CoA) [cytosol] + Diphosphate [cytosol]
   Genes: WP_073289531.1

70. Fatty-acid-CoA thioesterase (octadecenoate)
   H2O + Octadecenoyl-CoA (n-C18:1CoA) → Coenzyme A + H+ + Octadecenoate (n-C18:1)  (cytosol)

71. Fatty-acid-CoA ligase (hexanoate transport via vectoral Co-A coupling)
   ATP [cytosol] + Coenzyme A [cytosol] + H+ [periplasm] + Hexanoate (n-C6:0) [periplasm] → AMP [cytosol] + H+ [cytosol] + Hexanoyl-CoA (n-C6:0CoA) [cytosol] + Diphosphate [cytosol]
   Genes: WP_073289531.1

72. Fatty-acid-CoA thioesterase (hexanoate)
   H2O + Hexanoyl-CoA (n-C6:0CoA) → Coenzyme A + H+ + Hexanoate (n-C6:0)  (cytosol)

73. Glucosamine-1-phosphate N-acetyltransferase, EC 2.3.1.157
   Acetyl-CoA + D-Glucosamine 1-phosphate → N-Acetyl-D-glucosamine 1-phosphate + Coenzyme A + H+  (cytosol)
   Genes: WP_073289439.1 or WP_073289536.1

74. UDP-N-acetylglucosamine diphosphorylase, EC 2.7.7.23
   N-Acetyl-D-glucosamine 1-phosphate + H+ + UTP → Diphosphate + UDP-N-acetyl-D-glucosamine  (cytosol)
   Genes: WP_073289439.1 or WP_073289536.1

75. UDP-N-acetylglucosamine 1-carboxyvinyltransferase, EC 2.5.1.7
   Phosphoenolpyruvate + UDP-N-acetyl-D-glucosamine → Phosphate + UDP-N-acetyl-3-O-(1-carboxyvinyl)-D-glucosamine  (cytosol)
   Genes: WP_073282010.1 or WP_073283018.1

76. UDP-N-acetylenolpyruvoylglucosamine reductase, EC 1.3.1.98
   H+ + Nicotinamide adenine dinucleotide phosphate - reduced + UDP-N-acetyl-3-O-(1-carboxyvinyl)-D-glucosamine → Nicotinamide adenine dinucleotide phosphate + UDP-N-acetylmuramate  (cytosol)
   Genes: WP_073285027.1

77. UDP-N-acetylmuramoyl-L-alanine synthetase, EC 6.3.2.8
   L-Alanine + ATP + UDP-N-acetylmuramate → ADP + H+ + Phosphate + UDP-N-acetylmuramoyl-L-alanine  (cytosol)
   Genes: WP_073285687.1

78. UDP-N-acetylmuramoyl-L-alanyl-D-glutamate synthetase, EC 6.3.2.9
   ATP + D-Glutamate + UDP-N-acetylmuramoyl-L-alanine → ADP + H+ + Phosphate + UDP-N-acetylmuramoyl-L-alanyl-D-glutamate  (cytosol)
   Genes: WP_073282012.1

79. UDP-N-acetylmuramoyl-L-alanyl-D-glutamyl-meso-2,6-diaminopimelate synthetase, EC 6.3.2.13
   Meso-2,6-Diaminoheptanedioate + ATP + UDP-N-acetylmuramoyl-L-alanyl-D-glutamate → ADP + H+ + Phosphate + UDP-N-acetylmuramoyl-L-alanyl-D-gamma-glutamyl-meso-2,6-diaminopimelate  (cytosol)
   Genes: WP_073282054.1

80. Alpha-D-glucose cytidylyltransferase, EC 2.7.7.33
   CTP + D-Glucose 1-phosphate + H+ ⇌ Diphosphate + CDP-glucose  (cytosol)

81. CDP glucose 4 6 dehydratase, EC 4.2.1.45
   CDP-glucose → H2O + CDP-4-dehydro-6-deoxy-D-glucose  (cytosol)

82. CDP 4 dehydro 6 deoxyglucose reductase
   H+ + Nicotinamide adenine dinucleotide - reduced + CDP-4-dehydro-6-deoxy-D-glucose → H2O + Nicotinamide adenine dinucleotide + CDP-4-dehydro-3-6-dideoxy-D-glucose  (cytosol)

83. CDP abequose synthase
   H+ + Nicotinamide adenine dinucleotide - reduced + CDP-4-dehydro-3-6-dideoxy-D-glucose → Nicotinamide adenine dinucleotide + CDP-abequose  (cytosol)

84. Glucose-1-phosphate thymidylyltransferase, EC 2.7.7.24
   DTTP + D-Glucose 1-phosphate + H+ → DTDPglucose + Diphosphate  (cytosol)
   Genes: WP_073289281.1 or WP_073289402.1

85. DTDPglucose 4,6-dehydratase, EC 4.2.1.46
   DTDPglucose → DTDP-4-dehydro-6-deoxy-D-glucose + H2O  (cytosol)
   Genes: WP_073286307.1 or WP_073289280.1 or WP_073289401.1 or WP_073289533.1

86. DTDP-4-dehydrorhamnose 3,5-epimerase, EC 5.1.3.13
   DTDP-4-dehydro-6-deoxy-D-glucose → DTDP-4-dehydro-6-deoxy-L-mannose  (cytosol)
   Genes: WP_073289399.1

87. DTDP-4-dehydrorhamnose reductase, EC 1.1.1.133
   DTDP-4-dehydro-6-deoxy-L-mannose + H+ + Nicotinamide adenine dinucleotide phosphate - reduced → DTDP-L-rhamnose + Nicotinamide adenine dinucleotide phosphate  (cytosol)
   Genes: WP_073289400.1

88. UTP-glucose-1-phosphate uridylyltransferase (irreversible), EC 2.7.7.9
   D-Glucose 1-phosphate + H+ + UTP → Diphosphate + UDPglucose  (cytosol)
   Genes: WP_073289407.1

89. Glutamine-fructose-6-phosphate transaminase, EC 2.6.1.16
   D-Fructose 6-phosphate + L-Glutamine → D-Glucosamine 6-phosphate + L-Glutamate  (cytosol)
   Genes: WP_073284213.1

90. Phosphoglucosamine mutase, EC 5.4.2.10
   D-Glucosamine 1-phosphate ⇌ D-Glucosamine 6-phosphate  (cytosol)
   Genes: WP_073289320.1

91. Glutamate racemase, EC 5.1.1.3
   D-Glutamate ⇌ L-Glutamate  (cytosol)
   Genes: WP_073282959.1

92. Murein D,D-carboxypeptidase (murein5p3p) (periplasm), EC 3.4.16.4
   H2O + Two linked disacharide pentapeptide and tripeptide murein units (uncrosslinked, middle of chain) → D-Alanine + Two linked disacharide tetrapeptide and tripeptide murein units (uncrosslinked, middle of chain)  (extracellular space)
   Genes: WP_084139044.1 or WP_084139111.1

93. Murein polymerizing transglycosylase
   2 Undecaprenyl-diphospho-N-acetylmuramoyl-(N-acetylglucosamine)-L-ala-D-glu-meso-2,6-diaminopimeloyl-D-ala-D-ala → 2 H+ + Two linked disacharide pentapeptide murein units (uncrosslinked, middle of chain) + 2 Undecaprenyl diphosphate  (extracellular space)
   Genes: WP_084139156.1

94. Murein crosslinking transpeptidase 1A:(A2pm->D-ala) (periplasm)
   Two linked disacharide pentapeptide murein units (uncrosslinked, middle of chain) → D-Alanine + Two disacharide linked murein units, pentapeptide crosslinked tetrapeptide (A2pm->D-ala) (middle of chain)  (extracellular space)
   Genes: WP_084139156.1

95. Murein D,D-carboxypeptidase (murein5px4p) (periplasm), EC 3.4.16.4
   H2O + Two disacharide linked murein units, pentapeptide crosslinked tetrapeptide (A2pm->D-ala) (middle of chain) → D-Alanine + Two disacharide linked murein units, tetrapeptide corsslinked tetrapeptide (A2pm->D-ala) (middle of chain)  (extracellular space)
   Genes: WP_084139044.1 or WP_084139111.1

96. Murein crosslinking transpeptidase 1B:(A2pm->A2pm) (periplasm)
   Two linked disacharide pentapeptide murein units (uncrosslinked, middle of chain) → D-Alanyl-D-alanine + Two disacharide linked murein units, pentapeptide corsslinked tripeptide (A2pm->A2pm) (middle of chain)  (extracellular space)
   Genes: WP_084139156.1

97. Murein D,D-carboxypeptidase (murein5p5p) (periplasm), EC 3.4.16.4
   H2O + Two linked disacharide pentapeptide murein units (uncrosslinked, middle of chain) → D-Alanine + Two linked disacharide pentapeptide and tetrapeptide murein units (uncrosslinked, middle of chain)  (extracellular space)
   Genes: WP_084139044.1 or WP_084139111.1

98. Murein D,D-carboxypeptidase (murein5p4p) (periplasm), EC 3.4.16.4
   H2O + Two linked disacharide pentapeptide and tetrapeptide murein units (uncrosslinked, middle of chain) → D-Alanine + Two linked disacharide tetrapeptide murein units (uncrosslinked, middle of chain)  (extracellular space)
   Genes: WP_084139044.1 or WP_084139111.1

99. Murein polymerizing transglycosylase 2 (three linked units)
   Two linked disacharide pentapeptide murein units (uncrosslinked, middle of chain) + Undecaprenyl-diphospho-N-acetylmuramoyl-(N-acetylglucosamine)-L-ala-D-glu-meso-2,6-diaminopimeloyl-D-ala-D-ala → H+ + Three linked disacharide pentapeptide murein units (uncrosslinked, middle of chain) + Undecaprenyl diphosphate  (extracellular space)
   Genes: WP_084139156.1

100. Murein crosslinking transpeptidase 1A:(A2pm->D-ala) (periplasm)
   Three linked disacharide pentapeptide murein units (uncrosslinked, middle of chain) → 2 D-Alanine + Three disacharide linked murein units (pentapeptide crosslinked tetrapeptide (A2pm->D-ala) tetrapeptide corsslinked tetrapeptide (A2pm->D-ala)) (middle of chain)  (extracellular space)
   Genes: WP_084139156.1

101. Murein D,D-carboxypeptidase (murein5px4px4p) (periplasm), EC 3.4.16.4
   H2O + Three disacharide linked murein units (pentapeptide crosslinked tetrapeptide (A2pm->D-ala) tetrapeptide corsslinked tetrapeptide (A2pm->D-ala)) (middle of chain) → D-Alanine + Three disacharide linked murein units (tetrapeptide crosslinked tetrapeptide (A2pm->D-ala) & tetrapeptide corsslinked tetrapeptide (A2pm->D-ala)) (middle of chain)  (extracellular space)
   Genes: WP_084139044.1 or WP_084139111.1

102. Undecaprenyl-diphosphatase (periplasm)
   H2O + Undecaprenyl diphosphate → H+ + Phosphate + Undecaprenyl phosphate  (extracellular space)
   Genes: WP_073281607.1 or WP_073284295.1

103. O-antigen Acetyl-Transferase
   Acetyl-CoA + Undecaprenyl diphosphate galactose-rhamnose-mannose-abequose → Coenzyme A + Undecaprenyl diphosphate galactose-rhamnose-mannose-abequose-acetyl  (cytosol)

104. Undecaprenyl-diphosphatase
   H2O + Undecaprenyl diphosphate → H+ + Phosphate + Undecaprenyl phosphate  (cytosol)
   Genes: WP_073281607.1 or WP_073284295.1